Benzoate degradation - Microbacterium sp. CGR1
KEGG pathway mim00362
Organism: Microbacterium sp. CGR1 (Prokaryotes > Bacteria > Actinomycetota > Microbacterium)
Genes are placed on KEGG's reference pathway by orthology. The organism may not use every step.
Class: Metabolism > Xenobiotics biodegradation and metabolism

## Reactions
  3-Oxoadipyl-CoA => Succinyl-CoA + Acetyl-CoA. Succinyl-CoA + Acetyl-CoA <=> CoA + 3-Oxoadipyl-CoA (R00829, EC 2.3.1.16). Catalysed by acetyl-CoA acyltransferase: AKG07_04340, AKG07_10620.
  3-Oxopimeloyl-CoA => Glutaryl-CoA. 3-Oxopimeloyl-CoA + CoA <=> Glutaryl-CoA + Acetyl-CoA (R05586, EC 2.3.1.16). Catalysed by acetyl-CoA acyltransferase: AKG07_04340, AKG07_10620.
  Glutaryl-CoA => Crotonoyl-CoA. Glutaryl-CoA + Electron-transferring flavoprotein <=> Crotonoyl-CoA + Reduced electron-transferring flavoprotein + CO2 (R02488, EC 1.3.8.6). Catalysed by glutaryl-CoA dehydrogenase: AKG07_17215.
  Crotonoyl-CoA => (S)-3-Hydroxybutanoyl-CoA. (S)-3-Hydroxybutanoyl-CoA <=> Crotonoyl-CoA + H2O (R03026, EC 4.2.1.17). Catalysed by enoyl-CoA hydratase: AKG07_10590.
  (S)-3-Hydroxybutanoyl-CoA => Acetoacetyl-CoA. (S)-3-Hydroxybutanoyl-CoA + NADP+ <=> Acetoacetyl-CoA + NADPH + H+ (R01976, EC 1.1.1.157). Catalysed by 3-hydroxybutyryl-CoA dehydrogenase: AKG07_00250, AKG07_02870.
  Acetoacetyl-CoA => Acetyl-CoA. 2 Acetyl-CoA <=> CoA + Acetoacetyl-CoA (R00238, EC 2.3.1.16, 2.3.1.9). Catalysed by acetyl-CoA C-acetyltransferase: AKG07_02745; acetyl-CoA acyltransferase: AKG07_04340, AKG07_10620.
